Cardiolipin Biosynthesis CL(18:2(9Z,12Z)/18:0/18:1(9Z)/20:5(5Z,8Z,11Z,14Z,17Z)) (SMP0295026)

Organism: Mus musculus
Category: Metabolite Pathway / Metabolic

Reactions among these elements
1. Dihydroxyacetone phosphate + NADH => Glycerol 3-phosphate + NAD; catalyst: Glycerol-3-phosphate dehydrogenase [NAD(+)], cytoplasmic (Gpd1)
2. Linoleoyl-CoA + Glycerol 3-phosphate => Coenzyme A + LysoPA(18:2(9Z,12Z)/0:0); catalyst: Glycerol-3-phosphate acyltransferase (Gpam), glycerol-3-phosphate acyltransferase
3. LysoPA(18:2(9Z,12Z)/0:0) + Stearoyl-CoA => PA(18:2(9Z,12Z)/18:0) + Coenzyme A; catalyst: 1-Acyl-sn-glycerol-3-phosphate acyltransferase epsilon (Agpat5)
4. Cytidine triphosphate + PA(18:2(9Z,12Z)/18:0) => Pyrophosphate + CDP-DG(18:2(9Z,12Z)/18:0); catalyst: Phosphatidate cytidylyltransferase 2 (Cds2)
5. CDP-DG(18:2(9Z,12Z)/18:0) + Glycerol 3-phosphate => PGP(18:2(9Z,12Z)/18:0) + Cytidine monophosphate; catalyst: CDP-diacylglycerol--glycerol-3-phosphate 3-phosphatidyltransferase, mitochondrial (Pgs1)

Proteins
Glycerol-3-phosphate dehydrogenase [NAD(+)], cytoplasmic (Gpd1, P13707); Glycerol-3-phosphate dehydrogenase [NAD(+)], cytoplasmic (Gpd1, Q5DTS5); 1-Acyl-sn-glycerol-3-phosphate acyltransferase epsilon (Agpat5, Q9D1E8); 1-acyl-sn-glycerol-3-phosphate acyltransferase epsilon (Agpat5, Q8CGN6); Phosphatidate cytidylyltransferase 2 (Cds2, Q99L43); Phosphatidate cytidylyltransferase 2 (Cds2, Q6NSU1); CDP-diacylglycerol--glycerol-3-phosphate 3-phosphatidyltransferase, mitochondrial (Pgs1, Q8BHF7); CDP-diacylglycerol--glycerol-3-phosphate 3-phosphatidyltransferase, mitochondrial (Pgs1, Q8R4R7); Phosphatidylglycerophosphatase and protein-tyrosine phosphatase 1 (Ptpmt1, Q66GT5); Phosphatidylglycerophosphatase and protein-tyrosine phosphatase 1 (Ptpmt1, Q9D622); Glycerol-3-phosphate acyltransferase; Cardiolipin synthase

Genes in the diagram
Gpam, Crls1

Metabolites
CDP-DG(18:1(9Z)/20:5(5Z,8Z,11Z,14Z,17Z)); CDP-DG(18:2(9Z,12Z)/18:0); Coenzyme A; Cytidine monophosphate; Cytidine triphosphate; Dihydroxyacetone phosphate; Glycerol 3-phosphate; Hydrogen Ion; Linoleoyl-CoA; LysoPA(18:2(9Z,12Z)/0:0); NAD; NADH; PA(18:2(9Z,12Z)/18:0); PG(16:0/16:0); PGP(18:2(9Z,12Z)/18:0); Phosphate; Pyrophosphate; Stearoyl-CoA; Water

Summary
Cardiolipin (CL) is an important component of the inner mitochondrial membrane where it constitutes about 20% of the total lipid composition. It is essential for the optimal function of numerous enzymes that are involved in mitochondrial energy metabolism (Wikipedia). Cardiolipin biosynthesis occurs mainly in the mitochondria, but there also exists an alternative synthesis route for CDP-diacylglycerol that takes place in the endoplasmic reticulum. This second route may supplement this pathway. All membrane-localized enzymes are coloured dark green in the image. First, dihydroxyacetone phosphate (or glycerone phosphate) from glycolysis is used by the cytosolic enzyme glycerol-3-phosphate dehydrogenase [NAD(+)] to synthesize sn-glycerol 3-phosphate. Second, the mitochondrial outer membrane enzyme glycerol-3-phosphate acyltransferase esterifies an acyl-group to the sn-1 position of sn-glycerol 3-phosphate to form 1-acyl-sn-glycerol 3-phosphate (lysophosphatidic acid or LPA). Third, the enzyme 1-acyl-sn-glycerol-3-phosphate acyltransferase converts LPA into phosphatidic acid (PA or 1,2-diacyl-sn-glycerol 3-phosphate) by esterifying an acyl-group to the sn-2 position of the glycerol backbone. PA is then transferred to the inner mitochondrial membrane to continue cardiolipin synthesis. Fourth, magnesium-dependent phosphatidate cytidylyltransferase catalyzes the conversion of PA into CDP-diacylglycerol. Fifth, CDP-diacylglycerol--glycerol-3-phosphate 3-phosphatidyltransferase synthesizes phosphatidylglycerophosphate (PGP). Sixth, phosphatidylglycerophosphatase and protein-tyrosine phosphatase dephosphorylates PGP to form phosphatidylglycerol (PG). Last, cardiolipin synthase catalyzes the synthesis of cardiolipin by transferring a phosphatidyl group from a second CDP-diacylglycerol to PG. It requires a divalent metal cation cofactor.

References
PMID 3027100, PMID 3755721, PMID 3015943, PMID 1721057, PMID 16682971, PMID 16141072